One subsystem of reduced_model_WT_P2_Bio141_with_exchange_reactions (LewisLabUCSD/iCHO3K), a genome-scale metabolic model of an organism or community that the file does not name: 3 reactions and 2 genes.

1. C8:0 acylcarnitine transport to mitochondria
   octanoyl carnitine [cytosol] → octanoyl carnitine [mitochondrion]
   Genes: Slc25a20

2. carnitine O-acetyltransferase, EC 2.3.1.7
   acetyl-coa + l-carnitine ⇌ CoA + o acetylcarnitine c9h17no4  (cytosol)
   Genes: Crat

3. Malonyl carnitine transport into mitochondria
   Malonylcarnitine [cytosol] → Malonylcarnitine [mitochondrion]
   Genes: Slc25a20

Genes: Slc25a20, Crat

Subsystem: CARNITINE SHUTTLE